gapfilled_cpd00008_c0 (C-CoMP-STC/GEM-mit1002): Valine, leucine and isoleucine degradation
Organism: an organism or community that the file does not name
23 reactions and 19 genes.
The model file names no subsystems; reactions are grouped by the subsystem or pathway that their identifiers have in BiGG, VMH, KEGG or MetaCyc, so a group may be only a fragment of its pathway.

1. (2S,3S)-3-hydroxy-2-methylbutanoyl-CoA:NAD+ oxidoreductase, EC 1.1.1.178, 1.1.1.35
   NAD + 2-methyl-3-hydroxy-butyryl-CoA <=> NADH + H+ + 2-Methylacetoacetyl-CoA  (cytosol)
   Genes: 1681 or 1248 or 555

2. acetyl-CoA:propanoyl-CoA 2-C-acetyltransferase, EC 2.3.1.16, 2.3.1.9
   Acetyl-CoA + Propionyl-CoA <=> CoA + 2-Methylacetoacetyl-CoA  (cytosol)
   Genes: 1682 or 554 or 1247

3. 2-methylpropanoyl-CoA:enzyme N6-(dihydrolipoyl)lysine S-(2-methylpropanoyl)transferase, EC 2.3.1.168
   Dihydrolipoamide + Isobutyryl-CoA <=> CoA + S-(2-Methylpropionyl)-dihydrolipoamide  (cytosol)
   Genes: 1935

4. rxn07431, EC 1.2.4.4
   Lipoamide + 2-Methyl-1-hydroxypropyl-TPP <=> TPP + S-(2-Methylpropionyl)-dihydrolipoamide  (cytosol)
   Genes: 1934 and 1933

5. rxn07434, EC 1.2.4.4
   TPP + H+ + 3MOP => CO2 + 2-Methyl-1-hydroxybutyl-TPP  (cytosol)
   Genes: 1934 and 1933

6. rxn07435, EC 1.2.4.4
   Lipoamide + 2-Methyl-1-hydroxybutyl-TPP <=> TPP + S-(2-Methylbutanoyl)-dihydrolipoamide-E  (cytosol)
   Genes: 1934 and 1933

7. rxn07433, EC 1.2.4.4
   Lipoamide + 3-Methyl-1-hydroxybutyl-TPP <=> TPP + S-(3-Methylbutanoyl)-dihydrolipoamide-E  (cytosol)
   Genes: 1934 and 1933

8. rxn07430, EC 1.2.4.4
   TPP + H+ + 3-Methyl-2-oxobutanoate => CO2 + 2-Methyl-1-hydroxypropyl-TPP  (cytosol)
   Genes: 1934 and 1933

9. rxn07432, EC 1.2.4.4
   TPP + H+ + 4MOP => CO2 + 3-Methyl-1-hydroxybutyl-TPP  (cytosol)
   Genes: 1934 and 1933

10. 3-methylbutanoyl-CoA:enzyme N6-(dihydrolipoyl)lysine S-(3-methylbutanoyl)transferase, EC 2.3.1.168
   Dihydrolipoamide + Isovaleryl-CoA <=> CoA + S-(3-Methylbutanoyl)-dihydrolipoamide-E  (cytosol)
   Genes: 1935

11. (S)-2-methylbutanoyl-CoA:enzyme N6-(dihydrolipoyl)lysine S-(2-methylbutanoyl)transferase, EC 2.3.1.168
   Dihydrolipoamide + 2-Methylbutyryl-CoA <=> CoA + S-(2-Methylbutanoyl)-dihydrolipoamide-E  (cytosol)
   Genes: 1935

12. (S)-3-Hydroxy-3-methylglutaryl-CoA hydro-lyase (trans-3-methylglutaconyl-CoA-forming), EC 4.2.1.18
   HMG-CoA <=> H2O + 3-Methylglutaconyl-CoA  (cytosol)
   Genes: 1603

13. L-Isoleucine:2-oxoglutarate aminotransferase, EC 2.6.1.42
   2-Oxoglutarate + L-Isoleucine <=> L-Glutamate + 3MOP  (cytosol)
   Genes: 359

14. L-Valine:2-oxoglutarate aminotransferase, EC 2.6.1.42, 2.6.1.6
   2-Oxoglutarate + L-Valine <=> L-Glutamate + 3-Methyl-2-oxobutanoate  (cytosol)
   Genes: 359

15. L-Leucine:2-oxoglutarate aminotransferase, EC 2.6.1.42, 2.6.1.6, 2.6.1.67
   2-Oxoglutarate + L-Leucine <=> L-Glutamate + 4MOP  (cytosol)
   Genes: 359

16. L-leucine:NAD+ oxidoreductase(deaminating), EC 1.4.1.9
   H2O + NAD + L-Leucine <=> NADH + NH3 + H+ + 4MOP  (cytosol)
   Genes: 1120

17. L-Valine:NAD+ oxidoreductase(deaminating), EC 1.4.1.-, 1.4.1.23, 1.4.1.9
   H2O + NAD + L-Valine <=> NADH + NH3 + H+ + 3-Methyl-2-oxobutanoate  (cytosol)
   Genes: 1120

18. (S)-3-Hydroxyisobutyryl-CoA hydro-lyase, EC 4.2.1.17
   H2O + Methacrylyl-CoA <=> (S)-3-Hydroxyisobutyryl-CoA  (cytosol)
   Genes: 1273 or 555 or 2174 or 1681 or 1248 or 2481

19. (S)-3-Hydroxyisobutyryl-CoA hydrolase, EC 3.1.2.4
   H2O + (S)-3-Hydroxyisobutyryl-CoA => CoA + H+ + 3-Hydroxyisobutyrate  (cytosol)
   Genes: 1900

20. (2S,3S)-3-Hydroxy-2-methylbutanoyl-CoA hydro-liase, EC 4.2.1.17
   2-methyl-3-hydroxy-butyryl-CoA <=> H2O + Tiglyl-CoA  (cytosol)
   Genes: 1273 or 555 or 2174 or 1681 or 1248 or 2481

21. 3-Methylbutanoyl-CoA:(acceptor) 2,3-oxidoreductase, EC 1.3.8.4, 1.3.99.10, 1.3.99.3
   FADH2 + Dimethylacryloyl-CoA => FAD + H+ + Isovaleryl-CoA  (cytosol)
   Genes: 1605

22. 3-Methylcrotonoyl-CoA:carbon-dioxide ligase (ADP-forming), EC 6.4.1.4
   ATP + H2CO3 + Dimethylacryloyl-CoA => ADP + Phosphate + H+ + 3-Methylglutaconyl-CoA  (cytosol)
   Genes: 1604 or 1602

23. Propanoyl-CoA:carbon-dioxide ligase (ADP-forming), EC 6.4.1.3
   ATP + Propionyl-CoA + H2CO3 => ADP + Phosphate + H+ + D-methylmalonyl-CoA  (cytosol)